889201.20 (emmamglass/ProbioticsAndWomensHealth): Limonene and pinene degradation
Organism: Streptococcus cristatus ATCC 51100
5 reactions and 2 genes.
The model file names no subsystems; reactions are grouped by the subsystem or pathway that their identifiers have in BiGG, VMH, KEGG or MetaCyc, so a group may be only a fragment of its pathway.
Gene identifiers with a prefix, such as lmoi:VV02_08280, appear to be sequence matches in KEGG and can belong to other species.

1. 4-isopropenyl-7-methyloxepan-2-one lactonohydrolase (rxn14136_c), EC 3.1.1.83
   (4S,7R)-4-Isopropenyl-7-methyl-2-oxo-oxepanone + H2O => (3S)-6-Hydroxy-3-isopropenyl-heptanoate + H+  (cytosol)
   Genes: lmoi:VV02_08280

2. limonene,NADPH:oxygen oxidoreductase (rxn16230_c), EC 1.14.13.107
   (+)-Limonene + NADPH + O2 + H+ => Limonene oxide + H2O + NADP  (cytosol)
   Genes: rha:RHA1_ro09085

3. (S)-limonene,NADH:oxygen oxidoreductase (rxn16222_c), EC 1.14.13.107
   Limonene + NADH + O2 + H+ => (4S)-Limonene-1,2-epoxide + H2O + NAD  (cytosol)
   Genes: rha:RHA1_ro09085

4. Limonene 1,2-Monooxygenase (rxn04264_c), EC 1.14.13.107
   NADH + O2 + H+ + (+)-Limonene => H2O + NAD + Limonene oxide  (cytosol)
   Genes: rha:RHA1_ro09085

5. (S)-limonene,NADPH:oxygen oxidoreductase (rxn16226_c), EC 1.14.13.107
   NADPH + O2 + H+ + Limonene => H2O + NADP + (4S)-Limonene-1,2-epoxide  (cytosol)
   Genes: rha:RHA1_ro09085